One subsystem of AGORA 1.03 Clostridium hathewayi DSM 13479, a genome-scale metabolic model of Clostridium hathewayi DSM 13479: 12 reactions and 15 genes.

reaction | equation | compartment | EC | gene rule | PMID
Oxaloacetate synthase, reversible | Citrate + CoA + H+ <=> Acetyl-CoA + H2O + Oxaloacetate | cytosol | - | (g.26553.CDS.4432 or g.26553.CDS.2839) or g.26553.CDS.3500 | -
ITP oxaloacetate carboxy lyase adding ITP phosphoenolpyruvate forming, irreversible | ITP(3-) + Oxaloacetate => CO2 + IDP(3-) + Phosphoenolpyruvate | cytosol | - | g.26553.CDS.5585 | -
phosphoenolpyruvate carboxykinase | ATP + Oxaloacetate <=> ADP + CO2 + Phosphoenolpyruvate | cytosol | - | g.26553.CDS.3315 | -
2-oxoglutarate synthase (rev) | CO2 + Reduced ferredoxin + Succinyl-CoA <=> 2-Oxoglutarate + CoA + Oxidized ferredoxin + H+ | cytosol | - | g.26553.CDS.3055 or g.26553.CDS.3801 or g.26553.CDS.3637 or g.26553.CDS.3908 | -
succinate dehyrdogenase | FADH2 + Ubiquinone-8 <=> FAD + Ubiquinol-8 | cytosol | - | g.26553.CDS.5178 and unknown gene | -
fumarate reductase | Fumarate + Menaquinol 8 => Menaquinone 8 + Succinate | cytosol | - | g.26553.CDS.5178 or (unknown gene and g.26553.CDS.1574 and unknown genes or (g.26553.CDS.5178 and unknown gene) | -
succinate dehydrogenase | FAD + Succinate <=> FADH2 + Fumarate | cytosol | 1.3.5.1 | (g.26553.CDS.5178 and unknown genes or g.26553.CDS.1574 | -
fumarate reductase | 2-Demethylmenaquinol 8 + Fumarate => 2-Demethylmenaquinone 8 + Succinate | cytosol | 1.3.99.1 | g.26553.CDS.5178 or unknown genes and g.26553.CDS.1574 and unknown genes and g.26553.CDS.5178) | -
succinate dehydrogenase (irreversible) | Ubiquinone-8 + Succinate => Fumarate + Ubiquinol-8 | cytosol | - | g.26553.CDS.5178 or (g.26553.CDS.1574 and unknown genes and g.26553.CDS.5178) | -
fumarate reductase | Fumarate + Ubiquinol-8 => Ubiquinone-8 + Succinate | cytosol | - | - | -
Fumarase | Fumarate + H2O <=> (S)-malate(2-) | cytosol | 4.2.1.2 | g.26553.CDS.3120 or g.26553.CDS.1243 or g.26553.CDS.1833 | -
malic enzyme (NAD) | (S)-malate(2-) + NAD+ => CO2 + NADH + pyruvate | cytosol | 1.1.1.38, 1.1.1.39 | g.26553.CDS.4267 | -

Genes: g.26553.CDS.5178, g.26553.CDS.1574, g.26553.CDS.3120, g.26553.CDS.1243, g.26553.CDS.1833, g.26553.CDS.4267, g.26553.CDS.5585, g.26553.CDS.4432, g.26553.CDS.2839, g.26553.CDS.3500, g.26553.CDS.3055, g.26553.CDS.3801, g.26553.CDS.3637, g.26553.CDS.3908, g.26553.CDS.3315

Subsystem: Citric acid cycle